Inositol phosphate metabolism in Escherichia coli NCCP15647
Subsystem of AGORA2 Escherichia coli NCCP15647, a genome-scale metabolic model of Escherichia coli NCCP15647, version 2.01. It holds 9 reactions and 8 genes.

- H2O + 1-phosphatidyl-1D-myo-inositol 3,4-bisphosphate(5-) -> 1-phosphatidyl-1D-myo-inositol 3-phosphate(3-) + phosphate in the cytosol. 1-Phosphatidyl-1D-Myo-Inositol-3, 4-Bisphosphate 4-Phosphohydrolase (EC 3.1.3.66), encoded by WA3_RS0103865. Rhea 17196; KEGG R07299.
- ATP + 1D-myo-inositol 1,4,5-trisphosphate(6-) -> ADP + H+ + 1D-myo-inositol 1,3,4,5-tetrakisphosphate(8-) in the cytosol. Inositol-1, 4, 5-Trisphosphate 3-Kinase, encoded by WP_000570540.1 or WA3_RS0109185. MetaNetX MNXR101564.
- H2O + 1D-myo-inositol 1-phosphate(2-) -> myo-inositol + phosphate in the cytosol. Myo-Inositol 1-Phosphatase (EC 3.1.3.25), encoded by WA3_RS0101155. Rhea 27673; KEGG R01185; MetaNetX MNXR101570.
- H2O + 1D-myo-Inositol 3,4-bisphosphate -> 1D-myo-inositol 3-phosphate(2-) + phosphate in the cytosol. Inositol-3, 4-Bisphosphate 4-Phosphatase (EC 3.1.3.66), encoded by WA3_RS0103865. MetaNetX MNXR100776.
- H2O + 1D-myo-inositol 3-phosphate(2-) -> myo-inositol + phosphate in the cytosol. Myo-Inositol 3-Phosphatase (EC 3.1.3.25), encoded by WA3_RS0101155. Rhea 30742; KEGG R01187; MetaNetX MNXR101574.
- H2O + 1D-myo-inositol 4-phosphate(2-) -> myo-inositol + phosphate in the cytosol. Myo-Inositol 4-Phosphatase (EC 3.1.3.25), encoded by WA3_RS0101155. Rhea 30738; KEGG R01186; MetaNetX MNXR101579.
- H2O + myo-inositol hexakisphosphate(12-) <-> myo-inositol 1,3,4,5,6-pentakisphosphate(10-) + phosphate in the cytosol. myo-Inositol-hexakisphosphate 6-phosphohydrolase, encoded by WA3_RS0115015 or WP_001132955.1.
- H2O + 1-phosphatidyl-1D-myo-inositol 3,4,5-trisphosphate(7-) <-> phosphatidylinositol 4,5-bisphosphate + phosphate in the cytosol. Phosphatidylinositol-3,4,5-trisphosphate 3-phosphohydrolase, encoded by WP_000491501.1.
- ATP + 1-phosphatidyl-1D-myo-inositol 4-phosphate(3-) <-> ADP + H+ + phosphatidylinositol 4,5-bisphosphate in the cytosol. ATP:1-phosphatidyl-1D-myo-inositol-4-phosphate 5-phosphotransferase, encoded by WP_000818618.1.